N-Glycan biosynthesis in Desulfovibrio africanus str. Walvis Bay
Subsystem of Path2Models BMID000000141461, a genome-scale metabolic model of Desulfovibrio africanus str. Walvis Bay. It holds 1 reaction and 1 gene.
The model assigns no subsystems; reactions are grouped by the KEGG pathway of their KEGG reaction, so a group may be only a fragment of its pathway. Arrows are two-way because the pipeline did not curate directions.

1. R05976_c, EC 2.4.99.18
   Dolichyl diphosphate + MNXM9288 <-> Protein asparagine + MNXM9308  (intracellular)
   Genes: Desaf_1317